Pseudomonas_SEED_model (Devlin-Moyer/macaw): Citrate cycle (TCA cycle)
Organism: Pseudomonas putida KT2440
11 reactions and 15 genes.
The model file names no subsystems; reactions are grouped by the subsystem or pathway that their identifiers have in BiGG, VMH, KEGG or MetaCyc, so a group may be only a fragment of its pathway.

- NAD + L-Malate ⇌ NADH + Oxaloacetate + H+ in the cytosol_0. (S)-malate:NAD+ oxidoreductase (EC 1.1.1.299, 1.1.1.37), encoded by (PP_2835 or PP_0654) or (PP_0654 or PP_2835).
- H2O + Acetyl-CoA + Oxaloacetate → CoA + H+ + Citrate in the cytosol_0. acetyl CoA oxaloacetate C acetyltransferase thioester hydrolysing (EC 2.3.3.1, 2.3.3.16, 2.3.3.3), encoded by PP_4194 or PP_1025.
- Citrate ⇌ H2O + cis-Aconitate in the cytosol_0. citrate hydro lyase cis aconitate forming (EC 4.2.1.3, 4.2.1.4), encoded by PP_2339 or (PP_2112 and PP_2339).
- Isocitrate ⇌ H2O + cis-Aconitate in the cytosol_0. isocitrate hydro lyase cis aconitate forming (EC 4.2.1.3), encoded by PP_2339 or (PP_2339 and PP_2112).
- ATP + CoA + Succinate ⇌ ADP + Phosphate + Succinyl-CoA in the cytosol_0. Succinate:CoA ligase (ADP-forming) (EC 6.2.1.5), encoded by PP_4186 and PP_4185.
- Succinyl-CoA + Dihydrolipoamide ⇌ CoA + S-Succinyldihydrolipoamide in the cytosol_0. succinyl-CoA:enzyme N6-(dihydrolipoyl)lysine S-succinyltransferase (EC 2.3.1.61), encoded by PP_4188.
- Lipoamide + 3-Carboxy-1-hydroxypropyl-ThPP ⇌ TPP + S-Succinyldihydrolipoamide in the cytosol_0. 3-Carboxy-1-hydroxypropyl-ThPP:lipoamde (EC 1.2.4.2), encoded by PP_4189.
- 2-Oxoglutarate + TPP + H+ → CO2 + 3-Carboxy-1-hydroxypropyl-ThPP in the cytosol_0. 2-Oxoglutarate:Thiamin diphosphate 2-oxidoreductase(decarboxylating (EC 1.2.4.2), encoded by PP_4189.
- L-Malate ⇌ H2O + Fumarate in the cytosol_0. S malate hydro lyase fumarate forming (EC 4.2.1.2), encoded by PP_0897 or (PP_0944 or PP_1755).
- NADP + Isocitrate ⇌ NADPH + H+ + Oxalosuccinate in the cytosol_0. Isocitrate:NADP+ oxidoreductase (decarboxylating) (EC 1.1.1.42), encoded by PP_4012 or PP_4011.
- H+ + Oxalosuccinate → CO2 + 2-Oxoglutarate in the cytosol_0. oxalosuccinate carboxy lyase 2 oxoglutarate forming (EC 1.1.1.42, 4.1.1.-), encoded by PP_4011 or PP_4012.